Cofactor and Prosthetic Group Biosynthesis in an organism or community that the file does not name
Subsystem of E. coli iJR904 (bioasp/meneco-pp), a genome-scale metabolic model of an organism or community that the file does not name. It holds 104 reactions.
The model file names no subsystems; reactions are grouped by the subsystem or pathway that their identifiers have in BiGG, VMH, KEGG or MetaCyc, so a group may be only a fragment of its pathway.

1. 4-amino-4-deoxychorismate synthase, EC 2.6.1.85
   Chorismate + gln-L -> glu-L + 4-amino-4-deoxychorismate  (cytosol)

2. 4-aminobenzoate synthase, EC 4.1.3.38
   4-amino-4-deoxychorismate -> Pyruvate + H+ + 4-Aminobenzoate  (cytosol)

3. Dihydropteroate synthase, EC 2.5.1.15
   4-Aminobenzoate + 6-hydroxymethyl-dihydropterin pyrophosphate -> Diphosphate + Dihydropteroate  (cytosol)

4. Dihydrofolate synthase, EC 6.3.2.12, 6.3.2.17
   ATP C10H12N5O13P3 + Dihydropteroate + glu-L -> ADP C10H12N5O10P2 + H+ + 7,8-Dihydrofolate + Phosphate  (cytosol)

5. 1-deoxy-D-xylulose 5-phosphate synthase, EC 2.2.1.7
   Glyceraldehyde 3-phosphate + H+ + Pyruvate -> CO2 + 1-deoxy-D-xylulose 5-phosphate  (cytosol)

6. O-Phospho-4-hydroxy-L-threonine:2-oxoglutarate aminotransferase, EC 2.6.1.52
   glu-L + 2-Oxo-3-hydroxy-4-phosphobutanoate <-> 2-Oxoglutarate + O-Phospho-4-hydroxy-L-threonine  (cytosol)

7. 2-oxoglutarate decarboxylase, EC 4.1.1.71
   2-Oxoglutarate + H+ + Thiamine diphosphate -> CO2 + Succinate semialdehyde-thiamin diphosphate anion  (cytosol)

8. 2-succinyl-6-hydroxy-2,4-cyclohexadiene 1-carboxylate synthase
   Isochorismate + Succinate semialdehyde-thiamin diphosphate anion -> Pyruvate + Thiamine diphosphate + 2-Succinyl-6-hydroxy-2,4-cyclohexadiene-1-carboxylate  (cytosol)

9. O-succinylbenzoate-CoA synthase, EC 4.2.1.113
   2-Succinyl-6-hydroxy-2,4-cyclohexadiene-1-carboxylate -> O-Succinylbenzoate + H2O  (cytosol)

10. O-succinylbenzoate-CoA ligase, EC 6.2.1.26
   ATP C10H12N5O13P3 + CoA + O-Succinylbenzoate -> O-Succinylbenzoyl-CoA + Diphosphate + AMP C10H12N5O7P  (cytosol)

11. Naphthoate synthase, EC 4.1.3.36
   O-Succinylbenzoyl-CoA -> 1,4-Dihydroxy-2-naphthoate + CoA  (cytosol)

12. 1,4-dihydroxy-2-naphthoate octaprenyltransferase, EC 2.5.1.74
   1,4-Dihydroxy-2-naphthoate + H+ + All-trans-Octaprenyl diphosphate -> CO2 + 2-Demethylmenaquinol 8 + Diphosphate  (cytosol)

13. S-adenosylmethione:2-demthylmenaquinole methyltransferase (menaquinone 8), EC 2.1.1.163
   2-Demethylmenaquinol 8 + S-Adenosyl-L-methionine -> H+ + Menaquinol 8 + S-Adenosyl-L-homocysteine  (cytosol)

14. Thiamin pyrophosphatase, EC 3.6.1, 3.6.1.-, 3.6.1.15
   H2O + Thiamine diphosphate -> H+ + Thiamin monophosphate + Phosphate  (cytosol)

15. 4-Hydroxy-L-threonine synthase, EC 4.2.3, 4.2.3.1
   H2O + O-Phospho-4-hydroxy-L-threonine -> 4-Hydroxy-L-threonine + Phosphate  (cytosol)

16. Adenosylmethionine-8-amino-7-oxononanoate transaminase, EC 2.6.1.62
   8-Amino-7-oxononanoate + S-Adenosyl-L-methionine <-> 7,8-Diaminononanoate + S-Adenosyl-4-methylthio-2-oxobutanoate  (cytosol)

17. Dethiobiotin synthase, EC 6.3.3.3
   ATP C10H12N5O13P3 + CO2 + 7,8-Diaminononanoate -> ADP C10H12N5O10P2 + 3 H+ + Phosphate + Dethiobiotin  (cytosol)

18. Biotin synthase, EC 2.8.1.6
   S-Adenosyl-L-methionine + Dethiobiotin + Sulfur -> H+ + Biotin + dad-5 + met-L  (cytosol)

19. 5-amino-6-(5-phosphoribosylamino)uracil reductase, EC 1.1.1.193
   5-Amino-6-(5'-phosphoribosylamino)uracil + H+ + NADPH -> NADP+ + 5-Amino-6-(5'-phosphoribitylamino)uracil  (cytosol)

20. Pyrimidine phosphatase, EC 3.1.3.-, 3.1.3.104
   5-Amino-6-(5'-phosphoribitylamino)uracil + H2O -> 4-(1-D-Ribitylamino)-5-aminouracil + Phosphate  (cytosol)

21. Riboflavin synthase, EC 2.5.1.78, 2.5.1.9
   4-(1-D-Ribitylamino)-5-aminouracil + 3,4-dihydroxy-2-butanone 4-phosphate -> 6,7-Dimethyl-8-(1-D-ribityl)lumazine + 2 H2O + Phosphate  (cytosol)

22. Riboflavin synthase, EC 2.5.1.9
   2 6,7-Dimethyl-8-(1-D-ribityl)lumazine -> 4-(1-D-Ribitylamino)-5-aminouracil + Riboflavin C17H20N4O6  (cytosol)

23. Flavin reductase, EC 1.5.1.30, 1.5.1.41
   H+ + NADPH + Riboflavin C17H20N4O6 -> NADP+ + Reduced riboflavin  (cytosol)

24. Riboflavin kinase, EC 2.7.1.26
   ATP C10H12N5O13P3 + Riboflavin C17H20N4O6 -> ADP C10H12N5O10P2 + H+ + FMN C17H19N4O9P  (cytosol)

25. FMN adenylyltransferase, EC 2.7.7.2
   ATP C10H12N5O13P3 + FMN C17H19N4O9P + H+ -> Diphosphate + FAD  (cytosol)

26. FMN reductase, EC 1.5.1.-, 1.5.1.36, 1.5.1.39
   FMN C17H19N4O9P + H+ + NADH -> Reduced FMN + NAD+  (cytosol)

27. FMN reductase, EC 1.5.1.-, 1.5.1.38, 1.5.1.39
   FMN C17H19N4O9P + H+ + NADPH -> NADP+ + Reduced FMN  (cytosol)

28. L-aspartate oxidase
   asp-L + Menaquinone 8 -> H+ + Menaquinol 8 + Iminoaspartate  (cytosol)

29. Quinolinate synthase, EC 2.5.1.72
   Dihydroxyacetone phosphate + Iminoaspartate -> 2 H2O + Quinolinate + Phosphate  (cytosol)

30. L-aspartate oxidase, EC 1.5.99
   asp-L + Fumarate -> Succinate + H+ + Iminoaspartate  (cytosol)

31. Biotin sulfoxide reductase
   D-biotin d-sulfoxide + H+ + NADH -> H2O + Biotin + NAD+  (cytosol)

32. Biotin sulfoxide reductase, EC 1.-.-.-
   D-biotin d-sulfoxide + H+ + NADPH -> NADP+ + H2O + Biotin  (cytosol)

33. Cobinamide adenyltransferase, EC 2.5.1.17
   ATP C10H12N5O13P3 + Cobinamide + H+ <-> Adenosyl cobinamide + Inorganic triphosphate  (cytosol)

34. Adenosyl cobinamide kinase, EC 2.7.1.156
   Adenosyl cobinamide + ATP C10H12N5O13P3 -> ADP C10H12N5O10P2 + H+ + Adenosyl cobinamide phosphate  (cytosol)

35. Adenosyl cobinamide phosphate guanyltransferase, EC 2.7.7.62
   Adenosyl cobinamide phosphate + GTP C10H12N5O14P3 + H+ -> Adenosine-GDP-cobinamide + Diphosphate  (cytosol)

36. Adenosylcobalamin 5'-phosphate synthase, EC 2.7.8.26
   Adenosine-GDP-cobinamide + N1-(alpha-D-ribosyl)-5,6-dimethylbenzimidazole -> H+ + GMP C10H12N5O8P + Adenosylcobalamin  (cytosol)

37. 2,3-dihydroxybenzoylserine hydrolase
   2,3-dihydroxybenzoylserine + H2O -> 2,3-Dihydroxybenzoate + ser-L  (cytosol)

38. (L-seryl)adenylate synthase
   ATP C10H12N5O13P3 + H+ + ser-L <-> L-seryl-AMP + Diphosphate  (cytosol)

39. Enterochelin synthase
   3 (2,3-Dihydroxybenzoyl)adenylate + 3 L-seryl-AMP -> 9 H+ + Enterochelin + 6 AMP C10H12N5O7P  (cytosol)

40. Dihydroneopterin triphosphate 2'-epimerase, EC 5.1.99.
   2-Amino-4-hydroxy-6-(erythro-1,2,3-trihydroxypropyl)dihydropteridine triphosphate <-> Dihydromonapterin-triphosphate  (cytosol)

41. 1-hydroxy-2-methyl-2-(E)-butenyl 4-diphosphate reductase (dmpp), EC 1.17.1.2
   1-hydroxy-2-methyl-2-(E)-butenyl 4-diphosphate + H+ + NADH -> Dimethylallyl diphosphate + H2O + NAD+  (cytosol)

42. Dimethylallyltranstransferase, EC 2.5.1.1
   Dimethylallyl diphosphate + Isopentenyl diphosphate -> Diphosphate + Geranyl diphosphate  (cytosol)

43. Isopentenyl-diphosphate D-isomerase, EC 5.3.3.2
   Isopentenyl diphosphate <-> Dimethylallyl diphosphate  (cytosol)

44. Dihydroneopterin monophosphate dephosphorylase, EC 3.6.1, 3.6.1.-
   Dihydroneopterin monophosphate + H2O -> Phosphate + Dihydroneopterin  (cytosol)

45. FAD reductase, EC 1.5.1.36, 1.5.1.37, 1.5.1.45
   FAD + H+ + NADH -> FADH2 + NAD+  (cytosol)

46. Glutamyl-tRNA reductase, EC 1.2.1.70
   L-Glutamyl-tRNA(Glu) + H+ + NADPH -> L-Glutamate 1-semialdehyde + NADP+ + TRNA (Glu)  (cytosol)

47. Glutamate-1-semialdehyde aminotransferase, EC 5.4.3.8
   L-Glutamate 1-semialdehyde <-> 5-Amino-4-oxopentanoate  (cytosol)

48. Porphobilinogen synthase, EC 4.2.1.24
   2 5-Amino-4-oxopentanoate -> H+ + 2 H2O + Porphobilinogen  (cytosol)

49. GTP diphosphokinase, EC 2.7.6.5
   ATP C10H12N5O13P3 + GTP C10H12N5O14P3 -> H+ + AMP C10H12N5O7P + Guanosine 3'-diphosphate 5'-triphosphate  (cytosol)

50. Guanosine-5'-triphosphate,3'-diphosphate diphosphatase, EC 3.6.1.11, 3.6.1.40
   Guanosine 3'-diphosphate 5'-triphosphate + H2O -> Guanosine 3',5'-bis(diphosphate) + H+ + Phosphate  (cytosol)

51. Guanosine-3',5'-bis(diphosphate) 3'-diphosphatase, EC 3.1.7.2
   H2O + Guanosine 3',5'-bis(diphosphate) -> Diphosphate + GDP C10H12N5O11P2  (cytosol)

52. Heme O synthase, EC 2.5.1.-
   Farnesyl diphosphate + H2O + Protoheme C34H30FeN4O4 -> Diphosphate + Heme O C49H56FeN4O5  (cytosol)

53. Hydroxyethylthiazole kinase, EC 2.7.1.50
   4-Methyl-5-(2-hydroxyethyl)-thiazole + ATP C10H12N5O13P3 -> ADP C10H12N5O10P2 + H+ + 4-Methyl-5-(2-phosphoethyl)-thiazole  (cytosol)

54. Thiamine-phosphate diphosphorylase, EC 2.5.1.3
   2-Methyl-4-amino-5-hydroxymethylpyrimidine diphosphate + 4-Methyl-5-(2-phosphoethyl)-thiazole + H+ -> Thiamin monophosphate + Diphosphate  (cytosol)

55. Hydroxymethylpyrimidine kinase (ATP), EC 2.7.1.49
   4-Amino-5-hydroxymethyl-2-methylpyrimidine + ATP C10H12N5O13P3 -> ADP C10H12N5O10P2 + H+ + 4-Amino-2-methyl-5-phosphomethylpyrimidine  (cytosol)

56. 6-hydroxymethyl-dihydropterin pyrophosphokinase, EC 2.7.6.3
   6-hydroxymethyl dihydropterin + ATP C10H12N5O13P3 -> H+ + AMP C10H12N5O7P + 6-hydroxymethyl-dihydropterin pyrophosphate  (cytosol)

57. Hypothetical enyme, EC 3.1.3.74
   H2O + Pyridoxamine 5'-phosphate -> Pyridoxamine + Phosphate  (cytosol)

58. Isochorismate synthase, EC 5.4.4.2
   Chorismate <-> Isochorismate  (cytosol)

59. Isochorismatase, EC 3.3.2.1
   H2O + Isochorismate -> Pyruvate + 2,3-Dihydro-2,3-dihydroxybenzoate  (cytosol)

60. 1-hydroxy-2-methyl-2-(E)-butenyl 4-diphosphate reductase (ipdp), EC 1.17.1.2
   1-hydroxy-2-methyl-2-(E)-butenyl 4-diphosphate + H+ + NADH -> H2O + Isopentenyl diphosphate + NAD+  (cytosol)

61. Octaprenyl pyrophosphate synthase, EC 2.5.1.90
   Farnesyl diphosphate + 5 Isopentenyl diphosphate -> All-trans-Octaprenyl diphosphate + 5 Diphosphate  (cytosol)

62. Hydroxybenzoate octaprenyltransferase, EC 2.5.1.39
   4-Hydroxybenzoate + All-trans-Octaprenyl diphosphate -> 3-Octaprenyl-4-hydroxybenzoate + Diphosphate  (cytosol)

63. Octaprenyl-hydroxybenzoate decarboxylase, EC 4.1.1.98
   3-Octaprenyl-4-hydroxybenzoate + H+ -> CO2 + 2-Octaprenylphenol  (cytosol)

64. 2-Octaprenylphenol hydroxylase
   2-Octaprenylphenol + 0.5 O2 -> 2-Octaprenyl-6-hydroxyphenol  (cytosol)

65. 2-octaprenyl-6-hydroxyphenol methylase, EC 2.1.1.222
   2-Octaprenyl-6-hydroxyphenol + S-Adenosyl-L-methionine -> H+ + 2-Octaprenyl-6-methoxyphenol + S-Adenosyl-L-homocysteine  (cytosol)

66. 2-octaprenyl-6-methoxyphenol hydroxylase
   2-Octaprenyl-6-methoxyphenol + 0.5 O2 -> 2-Octaprenyl-6-methoxy-1,4-benzoquinol  (cytosol)

67. 2-Octaprenyl-6-methoxy-benzoquinol methylase, EC 2.1.1.201
   2-Octaprenyl-6-methoxy-1,4-benzoquinol + S-Adenosyl-L-methionine -> H+ + 2-Octaprenyl-3-methyl-6-methoxy- 1,4-benzoquinol + S-Adenosyl-L-homocysteine  (cytosol)

68. 2-Octaprenyl-3-methyl-6-methoxy-1,4-benzoquinol hydroxylase
   2-Octaprenyl-3-methyl-6-methoxy- 1,4-benzoquinol + 0.5 O2 -> 2-Octaprenyl-3-methyl-5-hydroxy-6-methoxy-1,4-benzoquinol  (cytosol)

69. 3-Dimethylubiquinonol 3-methyltransferase, EC 2.1.1.64
   2-Octaprenyl-3-methyl-5-hydroxy-6-methoxy-1,4-benzoquinol + S-Adenosyl-L-methionine -> H+ + Ubiquinol-8 + S-Adenosyl-L-homocysteine  (cytosol)

70. 2-Octaprenyl-3-methyl-6-methoxy-1,4-benzoquinol hydroxylase (anaerobic)
   2-Octaprenyl-3-methyl-6-methoxy- 1,4-benzoquinol + 2 ATP C10H12N5O13P3 + 3 H2O + NAD+ -> 2 ADP C10H12N5O10P2 + 3 H+ + 2-Octaprenyl-3-methyl-5-hydroxy-6-methoxy-1,4-benzoquinol + 2 Phosphate + NADH  (cytosol)

71. 2-octaprenyl-6-methoxyphenol hydroxylase (anaerobic)
   2-Octaprenyl-6-methoxyphenol + 2 ATP C10H12N5O13P3 + 3 H2O + NAD+ -> 2 ADP C10H12N5O10P2 + 3 H+ + 2-Octaprenyl-6-methoxy-1,4-benzoquinol + 2 Phosphate + NADH  (cytosol)

72. Undecaprenyl diphosphate synthase, EC 2.5.1, 2.5.1.31, 2.5.1.
   Farnesyl diphosphate + 8 Isopentenyl diphosphate -> Undecaprenyl diphosphate + 8 Diphosphate  (cytosol)

73. 2-C-methyl-D-erythritol 4-phosphate cytidylyltransferase, EC 2.7.7.60
   2-C-methyl-D-erythritol 4-phosphate + CTP C9H12N3O14P3 + H+ -> 4-(cytidine 5'-diphospho)-2-C-methyl-D-erythritol + Diphosphate  (cytosol)

74. 4-(cytidine 5'-diphospho)-2-C-methyl-D-erythritol kinase, EC 2.7.1.148
   4-(cytidine 5'-diphospho)-2-C-methyl-D-erythritol + ATP C10H12N5O13P3 -> ADP C10H12N5O10P2 + H+ + 2-phospho-4-(cytidine 5'-diphospho)-2-C-methyl-D-erythritol  (cytosol)

75. 2-C-methyl-D-erythritol 2,4-cyclodiphosphate synthase, EC 4.6.1.12
   2-phospho-4-(cytidine 5'-diphospho)-2-C-methyl-D-erythritol -> CMP C9H12N3O8P + 2-C-methyl-D-erythritol 2,4-cyclodiphosphate  (cytosol)

76. 3-methyl-2-oxobutanoate hydroxymethyltransferase, EC 2.1.2.11
   3-Methyl-2-oxobutanoate + H2O + 5,10-Methylenetetrahydrofolate -> 5,6,7,8-Tetrahydrofolate + 2-Dehydropantoate  (cytosol)

77. 2-dehydropantoate 2-reductase, EC 1.1.1.169
   2-Dehydropantoate + H+ + NADPH -> NADP+ + (R)-Pantoate  (cytosol)

78. Pantothenate synthase, EC 6.3.2.1
   ala-B + ATP C10H12N5O13P3 + (R)-Pantoate -> H+ + Diphosphate + AMP C10H12N5O7P + (R)-Pantothenate  (cytosol)

79. NAD diphosphatase, EC 3.6.1.22, 3.6.1.9
   H2O + NAD+ -> NMN C11H14N2O8P + 2 H+ + AMP C10H12N5O7P  (cytosol)

80. Nicotinamide-nucleotide adenylyltransferase, EC 2.7.7.1, 2.7.7.18
   ATP C10H12N5O13P3 + H+ + NMN C11H14N2O8P -> Diphosphate + NAD+  (cytosol)

81. Nicotinamide-nucleotide amidase, EC 3.5.1.42
   H2O + NMN C11H14N2O8P -> Ammonium + Nicotinate D-ribonucleotide  (cytosol)

82. NMN nucleosidase, EC 3.2.2.14
   H2O + NMN C11H14N2O8P -> H+ + Alpha-D-Ribose 5-phosphate + Nicotinamide  (cytosol)

83. Nicotinamidase, EC 3.5.1.19
   H2O + Nicotinamide -> Nicotinate + Ammonium  (cytosol)

84. NAD kinase, EC 2.7.1.23
   ATP C10H12N5O13P3 + NAD+ -> ADP C10H12N5O10P2 + NADP+ + H+  (cytosol)

85. NADP phosphatase, EC 3.1.3.-, 3.1.3.1, 3.1.3.2
   H2O + NADP+ -> Phosphate + NAD+  (cytosol)

86. NAD synthase (nh3), EC 6.3.1.5, 6.3.5.1
   ATP C10H12N5O13P3 + Deamino-NAD+ + Ammonium -> H+ + Diphosphate + NAD+ + AMP C10H12N5O7P  (cytosol)

87. Pantetheine-phosphate adenylyltransferase, EC 2.7.7.3
   ATP C10H12N5O13P3 + H+ + Pantetheine 4'-phosphate -> Dephospho-CoA + Diphosphate  (cytosol)

88. Dephospho-CoA kinase, EC 2.7.1.24
   ATP C10H12N5O13P3 + Dephospho-CoA -> ADP C10H12N5O10P2 + H+ + CoA  (cytosol)

89. Pyridoxamine 5'-phosphate oxidase, EC 1.4.3.5
   H2O + O2 + Pyridoxamine 5'-phosphate -> Hydrogen peroxide + Pyridoxal 5'-phosphate + Ammonium  (cytosol)

90. Pyridoxal 5-phosphate phosphatase, EC 3.1.3.74
   H2O + Pyridoxal 5'-phosphate -> Pyridoxal + Phosphate  (cytosol)

91. Pyridoxal kinase, EC 2.7.1.35
   ATP C10H12N5O13P3 + Pyridoxal -> ADP C10H12N5O10P2 + H+ + Pyridoxal 5'-phosphate  (cytosol)

92. Alpha-ribazole 5-phosphate phosphatase, EC 3.1.3.73
   N1-(5-Phospho-alpha-D-ribosyl)-5,6-dimethylbenzimidazole + H2O -> N1-(alpha-D-ribosyl)-5,6-dimethylbenzimidazole + Phosphate  (cytosol)

93. S-Formylglutathione hydralase, EC 3.1.2.12
   S-Formylglutathione + H2O -> Reduced glutathione + H+ + Formate  (cytosol)

94. Formaldehyde glutathione ligase (spontaneous), EC 4.4.1.22
   Formaldehyde + Reduced glutathione <-> Hydroxymethylglutathione  (cytosol)

95. Sirohydrochlorin ferrochelatase, EC 4.99.1.4
   Fe2+ + Sirohydrochlorin -> 3 H+ + Siroheme C42H36FeN4O16  (cytosol)

96. Uroporphyrinogen-III synthase, EC 4.2.1.75
   Hydroxymethylbilane -> Uroporphyrinogen III + H2O  (cytosol)

97. Uroporphyrinogen decarboxylase (uroporphyrinogen III), EC 4.1.1.37
   4 H+ + Uroporphyrinogen III -> Coproporphyrinogen III + 4 CO2  (cytosol)

98. Oxygen Independent coproporphyrinogen-III oxidase, EC 1.3.98.3, 1.3.99.22
   2 S-Adenosyl-L-methionine + Coproporphyrinogen III -> 2 CO2 + 2 dad-5 + Protoporphyrinogen IX + 2 met-L  (cytosol)

99. Protoporphyrinogen oxidase (aerobic), EC 1.3.3.4
   1.5 O2 + Protoporphyrinogen IX -> 3 H2O + Protoporphyrin  (cytosol)

100. Protoporphyrinogen oxidase (anaerobic), EC 1.3.3.4
   3 Fumarate + Protoporphyrinogen IX -> 3 Succinate + Protoporphyrin  (cytosol)

101. Pyridoxine 5'-phosphate oxidase (anaerboic
   NAD+ + Pyridoxine 5'-phosphate -> H+ + Pyridoxal 5'-phosphate + NADH  (cytosol)

102. Pyridoxine 5'-phosphate oxidase, EC 1.4.3.5
   O2 + Pyridoxine 5'-phosphate -> Hydrogen peroxide + Pyridoxal 5'-phosphate  (cytosol)

103. Pyridoxine 5-phosphate phosphatase, EC 3.1.3.74
   H2O + Pyridoxine 5'-phosphate -> Pyridoxine + Phosphate  (cytosol)

104. Pyridoxine kinase, EC 2.7.1.35
   ATP C10H12N5O13P3 + Pyridoxine -> ADP C10H12N5O10P2 + H+ + Pyridoxine 5'-phosphate  (cytosol)